Propanoate metabolism in an organism or community that the file does not name
Subsystem of Cellulomonas_0 (cgj-tang/MAMBO_MCMC_run), a genome-scale metabolic model of an organism or community that the file does not name. It holds 7 reactions and 6 genes.
The model file names no subsystems; reactions are grouped by the subsystem or pathway that their identifiers have in BiGG, VMH, KEGG or MetaCyc, so a group may be only a fragment of its pathway.

- Methylisocitrate ⇌ H2O + cis-2-Methylaconitate in the cytosol_0. (2S,3R)-3-Hydroxybutane-1,2,3-tricarboxylate hydro-lyase (EC 4.2.1.99), encoded by kb|g.1537.peg.1062.
- CoA + Propionyladenylate → AMP + Propionyl-CoA in the cytosol_0. Propinol adenylate:CoA ligase (AMP-forming) (EC 6.2.1.1, 6.2.1.17), encoded by (kb|g.1537.peg.953) or (kb|g.1537.peg.2152).
- ATP + CoA + Propionate ⇌ ADP + Phosphate + Propionyl-CoA in the cytosol_0. Propanoate:CoA ligase (ADP-forming) (EC 6.2.1.13), encoded by unknown gene and ((kb|g.1537.peg.953) or (kb|g.1537.peg.2152)).
- Phosphate + H+ + Propionyl-CoA ⇌ CoA + Propionyl phosphate in the cytosol_0. acetyl-CoA:phosphate acetyltransferase (EC 2.3.1.-, 2.3.1.222, 2.3.1.8), encoded by kb|g.1537.peg.2837.
- ATP + H+ + Propionate ⇌ ADP + Propionyl phosphate in the cytosol_0. ATP:acetate phosphotransferase (EC 2.7.2.1, 2.7.2.15), encoded by kb|g.1537.peg.2704.
- CoA + 2-Oxobutyrate ⇌ Formate + Propionyl-CoA in the cytosol_0. Acetyl-CoA:formate C-acetyltransferase (EC 2.3.1.-, 2.3.1.54), encoded by kb|g.1537.peg.1339.
- PPi + Propionyladenylate → ATP + H+ + Propionate in the cytosol_0. Propanoate:CoA ligase (AMP-forming) (EC 6.2.1.1, 6.2.1.17), encoded by (kb|g.1537.peg.953) or (kb|g.1537.peg.2152).